Path2Models BMID000000141573: Propanoate metabolism
Organism: Burkholderia mallei (strain ATCC 23344)
24 reactions and 34 genes.
The model assigns no subsystems; reactions are grouped by the KEGG pathway of their KEGG reaction, so a group may be only a fragment of its pathway. Arrows are two-way because the pipeline did not curate directions.

- CoA + acetoacetyl-CoA(4-) <=> 2 acetyl-CoA(4-) in the intracellular. Acetyl-CoA:acetyl-CoA C-acetyltransferase (EC 2.3.1.16, 2.3.1.9), encoded by BMA0096 or BMA1316 or BMA1321 or BMA1436.
- H(+) + malonyl-CoA(5-) + ADP + phosphate <=> acetyl-CoA(4-) + ATP + bicarbonate in the intracellular. Acetyl-CoA:carbon-dioxide ligase (ADP-forming) (EC 6.4.1.2), encoded by BMA1654 or BMA2501 or BMA2502 or BMAA1718 or BMAA1882.
- CoA + 3-oxopropanoate + NAD(+) <=> NADH(2-) + CO(2) + acetyl-CoA(4-) in the intracellular. 3-Oxopropanoate:NAD+ oxidoreductase (decarboxylating, CoA-acetylating) (EC 1.2.1.-, 1.2.1.18, 1.2.1.27), encoded by BMA2931 or BMAA1379.
- CO(2) + acetyl-CoA(4-) + NADPH <=> CoA + 3-oxopropanoate + NADP(+) in the intracellular. 3-Oxopropanoate:NADP+ oxidoreductase (decarboxylating, CoA-acetylating) (EC 1.2.1.-, 1.2.1.18), encoded by BMA2931 or BMAA1379.
- 3-oxopropanoate + L-alanine zwitterion <=> beta-alanine zwitterion + pyruvate in the intracellular. L-Alanine:3-oxopropanoate aminotransferase (EC 2.6.1.18), encoded by BMA2175 or BMAA1380 or BMAA1480.
- 3-oxopropanoate + L-glutamate <=> beta-alanine zwitterion + 2-oxoglutarate in the intracellular. beta-alanine:2-oxoglutarate aminotransferase (EC 2.6.1.19, 2.6.1.55), encoded by BMAA1480 or BMA2175 or BMAA1380.
- pyruvate + succinate(2-) <=> (2S,3R)-3-hydroxybutane-1,2,3-tricarboxylate in the intracellular. (2S,3R)-3-hydroxybutane-1,2,3-tricarboxylate pyruvate-lyase (succinate-forming) (EC 4.1.3.30), encoded by BMAA1870.
- H(+) + malonyl-CoA(5-) + NADPH <=> CoA + 3-oxopropanoate + NADP(+) in the intracellular. 3-oxopropanoate:NADP+ oxidoreductase (CoA-malonylating) (EC 1.2.1.-, 1.2.1.18, 1.2.1.75), encoded by BMA2931 or BMAA1379.
- H(+) + acetoacetate <=> CO(2) + acetone in the intracellular. Acetoacetate carboxy-lyase (acetone-forming) (EC 4.1.1.4), encoded by BMAA0018.
- CoA + NAD(+) + (S)-methylmalonate semialdehyde <=> NADH(2-) + CO(2) + propionyl-CoA(4-) in the intracellular. (S)-Methylmalonate semialdehyde:NAD+ oxidoreductase (CoA-propanoylating) (EC 1.2.1.27), encoded by BMA2931 or BMAA1379.
- H(+) + NADH(2-) + (R)-methylmalonyl-CoA(5-) <=> CoA + NAD(+) + (S)-methylmalonate semialdehyde in the intracellular. 3-Oxopropanoate:NAD+ oxidoreductase (decarboxylating, CoA-acetylating) (EC 1.2.1.18), encoded by BMA2931 or BMAA1379.
- CoA + propanoyl phosphate <=> propionyl-CoA(4-) + phosphate in the intracellular. propanoyl-CoA:phosphate propanoyltransferase (EC 2.3.1.8, 2.3.1.n10), encoded by BMAA0121.
- ADP + propionyl-CoA(4-) + phosphate <=> CoA + ATP + propionate in the intracellular. Propanoate:CoA ligase (ADP-forming) (EC 6.2.1.13), encoded by BMAA0367.
- H(+) + ATP + propionate <=> diphosphate(3-) + propanoyl-AMP(1-) in the intracellular. ATP:propanoate adenylyltransferase (EC 2.8.3.1, 6.2.1.1, 6.2.1.17), encoded by BMA0802 or BMAA1794.
- H(+) + AMP + propionyl-CoA(4-) <=> CoA + propanoyl-AMP(1-) in the intracellular. Propionyladenylate:CoA propionyltransferase (EC 6.2.1.1, 6.2.1.17), encoded by BMA0802 or BMAA1794.
- ATP + propionate <=> propanoyl phosphate + ADP in the intracellular. ATP:propanoate phosphotransferase (EC 2.7.2.1, 2.7.2.15), encoded by BMAA0120.
- H2O + oxaloacetate + propionyl-CoA(4-) <=> H(+) + (2R,3S)-2-methylcitrate + CoA in the intracellular. propanoyl-CoA:oxaloacetate C-propanoyltransferase (thioester-hydrolysing, 1-carboxyethyl-forming) (EC 2.3.3.5, 4.1.3.31), encoded by BMAA1869.
- (2R,3S)-2-methylcitrate <=> (Z)-but-2-ene-1,2,3-tricarboxylate + H2O in the intracellular. 2-Hydroxybutane-1,2,3-tricarboxylate hydro-lyase (EC 4.2.1.79), encoded by BMAA1754 or BMAA1953.
- Electron-transferring flavoprotein + propionyl-CoA(4-) <=> a reduced electron-transfer flavoprotein + acryloyl-CoA(4-) in the intracellular. Propanoyl-CoA:(acceptor) 2,3-oxidoreductase (EC 1.3.8.7, 1.3.99.3), encoded by BMA0042 or BMA1755 or BMA1806 or BMA3156.
- H2O + acryloyl-CoA(4-) <=> 3-hydroxypropanoyl-CoA(4-) in the intracellular. 3-Hydroxypropionyl-CoA hydro-lyase (EC 4.2.1.116, 4.2.1.17), encoded by BMA0076 or BMAA0544.
- methylglyoxal + phosphate <=> glycerone phosphate in the intracellular. glycerone-phosphate phosphate-lyase (methylglyoxal-forming) (EC 4.2.3.3), encoded by BMA1881.
- NH4(+) + 2-oxobutanoate <=> 1-aminocyclopropanecarboxylic acid zwitterion + H2O in the intracellular. 1-aminocyclopropane-1-carboxylate aminohydrolase (isomerizing) (EC 3.5.99.7), encoded by BMAA0952.
- ADP + phosphate + succinyl-CoA(5-) <=> CoA + succinate(2-) + ATP in the intracellular. Succinate:CoA ligase (ADP-forming) (EC 6.2.1.4, 6.2.1.5), encoded by BMA0275 or BMA0276.
- H(+) + CoA + succinate(2-) + GTP <=> GDP(2-) + phosphate + succinyl-CoA(5-) in the intracellular. Succinate:CoA ligase (GDP-forming) (EC 6.2.1.4), encoded by BMA0275 or BMA0276.